AGORA2 Streptococcus agalactiae FSL F2 343: Pentose phosphate pathway
Organism: Streptococcus agalactiae FSL F2 343
17 reactions and 26 genes.

1. 5-dehydro-D-gluconate reductase, EC 1.1.1.69
   5-Dehydro-D-gluconate + H+ + NADPH <-> D-gluconate + NADP+  (cytosol)
   Genes: WP_000139169.1

2. Deoxyribokinase, EC 2.7.1.15
   ATP + 2-deoxy-D-ribose -> 2-deoxy-D-ribose 5-phosphate(2-) + ADP + H+  (cytosol)
   Genes: SAG0042_RS115015 or WP_000065860.1

3. 2-Deoxy-D-ribose-5-phosphate acetaldehyde-lyase, EC 4.1.2.4
   2-deoxy-D-ribose 5-phosphate(2-) <-> Acetaldehyde + Glyceraldehyde 3-phosphate  (cytosol)
   Genes: SAG0042_RS116665

4. 2-dehydro-3-deoxy-D-gluconate-6-phosphate, EC 4.1.2.14
   2-Dehydro-3-deoxy-D-gluconate 6-phosphate <-> Glyceraldehyde 3-phosphate + Pyruvate  (cytosol)
   Genes: 1154800.3.2076_1.peg or 1154800.3.622_1.peg

5. Transaldolase, EC 2.2.1.2
   Glyceraldehyde 3-phosphate + Sedoheptulose 7-phosphate <-> D-Erythrose 4-phosphate + D-Fructose 6-phosphate  (cytosol)
   Genes: 1154800.3.666_41.peg

6. Sedoheptulose 1,7-bisphosphate D-glyceraldehyde-3-phosphate-lyase, EC 4.1.2.13
   Sedoheptulose 1,7-bisphosphate <-> Dihydroxyacetone phosphate + D-Erythrose 4-phosphate  (cytosol)
   Genes: SAG0042_RS115055

7. Transketolase, EC 2.2.1.1
   D-Erythrose 4-phosphate + D-xylulose 5-phosphate(2-) <-> D-Fructose 6-phosphate + Glyceraldehyde 3-phosphate  (cytosol)
   Genes: 1154800.3.232_42.peg or 1154800.3.54_43.peg or 1154800.3.55_44.peg

8. Transketolase, EC 2.2.1.1
   alpha-D-Ribose 5-phosphate + D-xylulose 5-phosphate(2-) <-> Glyceraldehyde 3-phosphate + Sedoheptulose 7-phosphate  (cytosol)
   Genes: 1154800.3.232_42.peg or 1154800.3.54_43.peg or 1154800.3.55_44.peg

9. ATPSedoheptulose 7-phosphate 1-phosphotransferase, EC 2.7.1.11
   ATP + Sedoheptulose 7-phosphate -> ADP + H+ + Sedoheptulose 1,7-bisphosphate  (cytosol)
   Genes: SAG0042_RS112360 or SAG0042_RS118300

10. ATP:Sedoheptulose 1-Phosphotransferase, EC 2.7.1.3
   Sedoheptulose + ATP <-> Sedoheptulose 1-phosphate + ADP + H+  (cytosol)
   Genes: SAG0042_RS112405

11. Ribokinase, EC 2.7.1.15
   ATP + D-ribose -> ADP + H+ + alpha-D-Ribose 5-phosphate  (cytosol)
   Genes: WP_000065860.1 or SAG0042_RS115015

12. Phosphoribosylpyrophosphate Synthetase, EC 2.7.6.1
   ATP + alpha-D-Ribose 5-phosphate <-> AMP + H+ + 5-Phospho-alpha-D-ribose 1-diphosphate  (cytosol)
   Genes: SAG0042_RS116325 or SAG0042_RS116200

13. Ribose-5-Phosphate Isomerase, EC 5.3.1.6
   alpha-D-Ribose 5-phosphate <-> D-ribulose 5-phosphate(2-)  (cytosol)
   Genes: 1154800.3.172_39.peg

14. Ribulose 5-Phosphate 3-Epimerase, EC 5.1.3.1
   D-ribulose 5-phosphate(2-) <-> D-xylulose 5-phosphate(2-)  (cytosol)
   Genes: (SAG0042_RS118055 or WP_000106179.1) or (SAG0042_RS120695 or WP_000139163.1)

15. D-Xylulose 5-phosphate D-glyceraldehyde-3-phosphate-lyase, EC 4.1.2.22
   phosphate + D-xylulose 5-phosphate(2-) -> Acetyl phosphate + Glyceraldehyde 3-phosphate + H2O  (cytosol)
   Genes: SAG0042_RS118165 or WP_001288409.1

16. D-Ribulokinase, EC 2.7.1.47
   ATP + D-ribulose -> ADP + H+ + D-ribulose 5-phosphate(2-)  (cytosol)
   Genes: SAG0042_RS112010 or WP_000280427.1

17. Xylulokinase, EC 2.7.1.17
   ATP + D-xylulose -> ADP + H+ + D-xylulose 5-phosphate(2-)  (cytosol)
   Genes: SAG0042_RS118185